Escherichia coli UTI89 UPEC (Bhagyasri20/ScRNA_seq): Sulfur metabolism
Organism: Escherichia coli UTI89
8 reactions and 9 genes.
The model file names no subsystems; reactions are grouped by the subsystem or pathway that their identifiers have in BiGG, VMH, KEGG or MetaCyc, so a group may be only a fragment of its pathway.

1. Thiosulfate Sulfurtransferase (THSFST)
   Hydrogen cyanide + Thiosulfate(2-) ⇌ H+ + Sulfite + Thiocyanate  (cytosol)
   Genes: 364106.8.peg.3843
   Rhea 16881, 16882; MetaNetX MNXR151670

2. Sulfite reductase (NADPH2) (SULRi)
   4 H+ + 3 NADPH + Sulfite → 3 H2O + 3 NADP+ + Hydrosulfide  (cytosol)
   Genes: 364106.8.3109_14.peg or 364106.8.3110_15.peg
   Rhea 13801, 13802; KEGG R00858; MetaNetX MNXR104650

3. Sulfite reductase (ferredoxin) (FXXRDO)
   3 Oxidized-Ferredoxin + 3 H2O + Hydrosulfide ⇌ 3 Reduced-Ferredoxin + H+ + Sulfite  (cytosol)
   Genes: 364106.8.peg.3109 and 364106.8.peg.3110

4. FMN-dependent monooxygenase (hexanesulfonate) (FDMO5)
   Reduced FMN + Hexanesulfonate + O2 → FMN + H+ + H2O + Hexanal + Sulfite  (cytosol)
   Genes: 364106.8.peg.1083

5. FMN-dependent monooxygenase taurine (TFMO2)
   Reduced FMN + O2 + Taurine → Aminoacetaldehyde + FMN + H+ + H2O + Sulfite  (cytosol)
   Genes: 364106.8.peg.1083
   MetaNetX MNXR192428

6. Adenosine phosphosulfate reductase (Menaquinol) (APSRmq)
   Menaquinol 8 + Phosphoadenosine phosphosulfate → 2 H+ + Menaquinone 8 + Adenosine 3,5-bismonophosphate(4-) + Sulfite  (cytosol)
   Genes: 364106.8.3108_12.peg
   MetaNetX MNXR204234

7. Thioredoxin reductase (EC 1.8.1.9) (TRDRr)
   H+ + NADPH + Oxidized thioredoxin ⇌ NADP+ + Reduced thioredoxin  (cytosol)
   Genes: 364106.8.peg.984
   MetaNetX MNXR207178

8. AMP,sulfite:thioredoxin-disulfide oxidoreductase(adenosine-5'-phosphosulfate-forming) (PAAMOR)
   H2O + Phosphoadenosine phosphosulfate + Reduced thioredoxin → AMP + 2 H+ + phosphate + Sulfite + Oxidized thioredoxin  (cytosol)
   Genes: 364106.8.peg.3108
   MetaNetX MNXR206192